ATP-driven transport in an organism or community that the file does not name
Subsystem of GCF_022693435.1 (pascalaldo/bigg_models_data), a genome-scale metabolic model of an organism or community that the file does not name. It holds 13 reactions and 20 genes.
The model file names no subsystems; reactions are grouped by the subsystem or pathway that their identifiers have in BiGG, VMH, KEGG or MetaCyc, so a group may be only a fragment of its pathway.

1. L-arginine transport via ABC system (ARGabc), EC 3.6.3.21
   L-Arginine [extracellular space] + ATP [cytosol] + H2O [cytosol] → ADP [cytosol] + L-Arginine [cytosol] + H+ [cytosol] + Phosphate [cytosol]
   Genes: CLOINNGCF_022693435_08305 or CLOINNGCF_022693435_08310 or CLOINNGCF_022693435_10035 or (CLOINNGCF_022693435_20280 and CLOINNGCF_022693435_20285 and CLOINNGCF_022693435_20290)

2. L-asparagine transport via ABC system (ASNabc)
   L-Asparagine [extracellular space] + ATP [cytosol] + H2O [cytosol] → ADP [cytosol] + L-Asparagine [cytosol] + H+ [cytosol] + Phosphate [cytosol]
   Genes: CLOINNGCF_022693435_08305 or CLOINNGCF_022693435_08310 or CLOINNGCF_022693435_10035

3. Glycine transport via ABC system (GLYabc)
   ATP [cytosol] + Glycine [extracellular space] + H2O [cytosol] → ADP [cytosol] + Glycine [cytosol] + H+ [cytosol] + Phosphate [cytosol]
   Genes: CLOINNGCF_022693435_08305 or CLOINNGCF_022693435_08310 or CLOINNGCF_022693435_10035

4. L-lysine transport via ABC system (LYSabc), EC 3.6.3.21
   ATP [cytosol] + H2O [cytosol] + L-Lysine [extracellular space] → ADP [cytosol] + H+ [cytosol] + L-Lysine [cytosol] + Phosphate [cytosol]
   Genes: CLOINNGCF_022693435_08305 or CLOINNGCF_022693435_08310 or CLOINNGCF_022693435_10035

5. NAabc
   ATP [cytosol] + H2O [cytosol] + Sodium [extracellular space] → ADP [cytosol] + H+ [cytosol] + Sodium [cytosol] + Phosphate [cytosol]
   Genes: CLOINNGCF_022693435_07135 or CLOINNGCF_022693435_20500

6. NO3abc
   ATP [cytosol] + H2O [cytosol] + Nitrate [extracellular space] → ADP [cytosol] + H+ [cytosol] + Nitrate [cytosol] + Phosphate [cytosol]
   Genes: CLOINNGCF_022693435_13505 or CLOINNGCF_022693435_20135 or (CLOINNGCF_022693435_04295 and CLOINNGCF_022693435_04300 and CLOINNGCF_022693435_04305)

7. PHEabc
   ATP [cytosol] + H2O [cytosol] + L-Phenylalanine [extracellular space] → ADP [cytosol] + H+ [cytosol] + L-Phenylalanine [cytosol] + Phosphate [cytosol]
   Genes: CLOINNGCF_022693435_08305 or CLOINNGCF_022693435_08310 or CLOINNGCF_022693435_10035

8. PPATabc
   ATP [cytosol] + H2O [cytosol] + Phosphonate [extracellular space] → ADP [cytosol] + H+ [cytosol] + Phosphate [cytosol] + Phosphonate [cytosol]
   Genes: CLOINNGCF_022693435_21885 or CLOINNGCF_022693435_21900

9. Raffinose transport via ABC system (import) (RAFFabc)
   ATP [cytosol] + H2O [cytosol] + Raffinose [extracellular space] → ADP [cytosol] + H+ [cytosol] + Phosphate [cytosol] + Raffinose [cytosol]

10. L-serine transport via ABC system (SERabc)
   ATP [cytosol] + H2O [cytosol] + L-Serine [extracellular space] → ADP [cytosol] + H+ [cytosol] + Phosphate [cytosol] + L-Serine [cytosol]
   Genes: CLOINNGCF_022693435_08305 or CLOINNGCF_022693435_08310 or CLOINNGCF_022693435_10035

11. L-threonine transport via ABC system (THRabc)
   ATP [cytosol] + H2O [cytosol] + L-Threonine [extracellular space] → ADP [cytosol] + H+ [cytosol] + Phosphate [cytosol] + L-Threonine [cytosol]
   Genes: CLOINNGCF_022693435_08305 or CLOINNGCF_022693435_08310 or CLOINNGCF_022693435_10035 or (CLOINNGCF_022693435_19445 and CLOINNGCF_022693435_19450 and CLOINNGCF_022693435_19455 and CLOINNGCF_022693435_19460 and CLOINNGCF_022693435_19465)

12. TRPabc
   ATP [cytosol] + H2O [cytosol] + L-Tryptophan [extracellular space] → ADP [cytosol] + H+ [cytosol] + Phosphate [cytosol] + L-Tryptophan [cytosol]
   Genes: CLOINNGCF_022693435_08305 or CLOINNGCF_022693435_08310 or CLOINNGCF_022693435_10035

13. TYRabc
   ATP [cytosol] + H2O [cytosol] + L-Tyrosine [extracellular space] → ADP [cytosol] + H+ [cytosol] + Phosphate [cytosol] + L-Tyrosine [cytosol]
   Genes: CLOINNGCF_022693435_08305 or CLOINNGCF_022693435_08310 or CLOINNGCF_022693435_10035

Genes: CLOINNGCF_022693435_08305, CLOINNGCF_022693435_08310, CLOINNGCF_022693435_10035, CLOINNGCF_022693435_20280, CLOINNGCF_022693435_20285, CLOINNGCF_022693435_20290, CLOINNGCF_022693435_07135, CLOINNGCF_022693435_20500, CLOINNGCF_022693435_13505, CLOINNGCF_022693435_20135, CLOINNGCF_022693435_04295, CLOINNGCF_022693435_04300, CLOINNGCF_022693435_04305, CLOINNGCF_022693435_21885, CLOINNGCF_022693435_21900, CLOINNGCF_022693435_19445, CLOINNGCF_022693435_19450, CLOINNGCF_022693435_19455, CLOINNGCF_022693435_19460, CLOINNGCF_022693435_19465